A KEGG organism pathway
Organism: Bordetella pertussis CS (Prokaryotes > Bacteria > Betaproteobacteria > Bordetella)
Genes are placed on KEGG's reference pathway by orthology. The organism may not use every step.

[Genes]
- ddl (BPTD_2988): D-alanine--D-alanine ligase [K01921; EC 6.3.2.4]
- dadX (BPTD_1212): alanine racemase, catabolic [K01775; EC 5.1.1.1]
- alr (BPTD_2190): alanine racemase, catabolic [K01775; EC 5.1.1.1]
- mraY (BPTD_2993): phospho-N-acetylmuramoyl-pentapeptide-transferase [K01000; EC 2.7.8.13]
- murG (BPTD_2990): undecaprenyldiphospho-muramoylpentapeptide beta-N-acetylglucosaminyltransferase [K02563; EC 2.4.1.227]

Name of this pathway: Vancomycin resistance - Bordetella pertussis CS
KEGG pathway bpc01502
Class: Human Diseases > Drug resistance: antimicrobial
